Cardiolipin Biosynthesis CL(i-15:0/20:0/i-20:0/i-20:0) (SMP0329372, PW335066)

Organism: Mus musculus
Category: Metabolite Pathway / Metabolic
Propagated by homology from PW248154

Summary
Cardiolipin (CL) is an important component of the inner mitochondrial membrane where it constitutes about 20% of the total lipid composition. It is essential for the optimal function of numerous enzymes that are involved in mitochondrial energy metabolism (Wikipedia). Cardiolipin biosynthesis occurs mainly in the mitochondria, but there also exists an alternative synthesis route for CDP-diacylglycerol that takes place in the endoplasmic reticulum. This second route may supplement this pathway. All membrane-localized enzymes are coloured dark green in the image. First, dihydroxyacetone phosphate (or glycerone phosphate) from glycolysis is used by the cytosolic enzyme glycerol-3-phosphate dehydrogenase [NAD(+)] to synthesize sn-glycerol 3-phosphate. Second, the mitochondrial outer membrane enzyme glycerol-3-phosphate acyltransferase esterifies an acyl-group to the sn-1 position of sn-glycerol 3-phosphate to form 1-acyl-sn-glycerol 3-phosphate (lysophosphatidic acid or LPA). Third, the enzyme 1-acyl-sn-glycerol-3-phosphate acyltransferase converts LPA into phosphatidic acid (PA or 1,2-diacyl-sn-glycerol 3-phosphate) by esterifying an acyl-group to the sn-2 position of the glycerol backbone. PA is then transferred to the inner mitochondrial membrane to continue cardiolipin synthesis. Fourth, magnesium-dependent phosphatidate cytidylyltransferase catalyzes the conversion of PA into CDP-diacylglycerol. Fifth, CDP-diacylglycerol--glycerol-3-phosphate 3-phosphatidyltransferase synthesizes phosphatidylglycerophosphate (PGP). Sixth, phosphatidylglycerophosphatase and protein-tyrosine phosphatase dephosphorylates PGP to form phosphatidylglycerol (PG). Last, cardiolipin synthase catalyzes the synthesis of cardiolipin by transferring a phosphatidyl group from a second CDP-diacylglycerol to PG. It requires a divalent metal cation cofactor.

Reactions among these elements
1. Dihydroxyacetone phosphate + NADH => Glycerol 3-phosphate + NAD; enzyme: Glycerol-3-phosphate dehydrogenase [NAD(+)], cytoplasmic (Gpd1)
2. Isopentadecanoyl-CoA + Glycerol 3-phosphate => Coenzyme A + LysoPA(i-15:0/0:0); enzyme: Glycerol-3-phosphate acyltransferase

Proteins
Glycerol-3-phosphate dehydrogenase [NAD(+)], cytoplasmic (Gpd1, P13707); Glycerol-3-phosphate dehydrogenase [NAD(+)], cytoplasmic (Gpd1, Q5DTS5); 1-Acyl-sn-glycerol-3-phosphate acyltransferase epsilon (Agpat5, Q9D1E8); 1-acyl-sn-glycerol-3-phosphate acyltransferase epsilon (Agpat5, Q8CGN6); Phosphatidate cytidylyltransferase 2 (Cds2, Q99L43); Phosphatidate cytidylyltransferase 2 (Cds2, Q6NSU1); CDP-diacylglycerol--glycerol-3-phosphate 3-phosphatidyltransferase, mitochondrial (Pgs1, Q8BHF7); CDP-diacylglycerol--glycerol-3-phosphate 3-phosphatidyltransferase, mitochondrial (Pgs1, Q8R4R7); Phosphatidylglycerophosphatase and protein-tyrosine phosphatase 1 (Ptpmt1, Q66GT5); Phosphatidylglycerophosphatase and protein-tyrosine phosphatase 1 (Ptpmt1, Q9D622); Glycerol-3-phosphate acyltransferase; Cardiolipin synthase

Genes in the diagram
Gpam, Crls1

Metabolites
CDP-DG(i-20:0/i-20:0); Coenzyme A; Cytidine monophosphate; Cytidine triphosphate; Dihydroxyacetone phosphate; Eicosanoyl-CoA; Glycerol 3-phosphate; Hydrogen Ion; Isopentadecanoyl-CoA; LysoPA(i-15:0/0:0); NAD; NADH; PA(i-15:0/20:0); PG(16:0/16:0); Phosphate; Pyrophosphate; Water

References
PMID 3027100, PMID 3755721, PMID 3015943, PMID 1721057, PMID 16682971, PMID 16141072